AGORA2 Escherichia coli E482: Citric acid cycle
Organism: Escherichia coli E482
24 reactions and 37 genes.

reaction | equation | compartment | EC | gene rule | PMID
aconitase (half-reaction A, Citrate hydro-lyase) | Citrate <=> cis-Aconitate + H2O | cytosol | 4.2.1.3 | ERDG_RS05050 or (ERDG_RS16735 and ERDG_RS16735) | -
aconitase (half-reaction B, Isocitrate hydro-lyase) | cis-Aconitate + H2O <=> Isocitrate | cytosol | 4.2.1.3 | ERDG_RS05050 or (ERDG_RS16735 and ERDG_RS16735) | -
isocitrate dehydrogenase NAD irreversible | Isocitrate + NAD+ => 2-Oxoglutarate + CO2 + NADH | cytosol | - | - | -
2-oxoglutarate dehydrogenase | 2-Oxoglutarate + H+ + Thiamine diphosphate => 3-Carboxy-1-hydroxypropyl-ThPP + CO2 | cytosol | 1.2.4.2 | 550687.3.3682_13.peg or 550687.3.487_11.peg or 550687.3.488_12.peg | -
3-Carboxy-1-hydroxypropyl-ThPP:lipoamide | 3-Carboxy-1-hydroxypropyl-ThPP + lipoamide <=> S-Succinyldihydrolipoamide + Thiamine diphosphate | cytosol | 1.2.4.2 | 550687.3.3682_13.peg or 550687.3.487_11.peg or 550687.3.488_12.peg | -
Isocitrate Dehydrogenase (NADP) | Isocitrate + NADP+ => 2-Oxoglutarate + CO2 + NADPH | cytosol | 1.1.1.42 | 550687.3.952_7.peg | -
Isocitrate lyase | Isocitrate => glyoxylate + Succinate | cytosol | 4.1.3.1 | 550687.3.3254_41.peg or 550687.3.3255_41.peg | -
succinate dehydrogenase | FAD + Succinate => FADH2 + Fumarate | cytosol | - | - | -
fumarate reductase | Fumarate + Menaquinol 8 => Menaquinone 8 + Succinate | cytosol | 1.3.99.1 | 550687.3.3416_26.peg or 550687.3.3417_24.peg | -
succinate dehydrogenase (irreversible) (menaquinone8) | Menaquinone 8 + Succinate => Fumarate + Menaquinol 8 | cytosol | - | 550687.3.482_29.peg or 550687.3.483_33.peg | -
fumarate reductase | 2-Demethylmenaquinol 8 + Fumarate => 2-Demethylmenaquinone 8 + Succinate | cytosol | 1.3.99.1 | 550687.3.3416_26.peg or 550687.3.3417_24.peg | -
succinate dehydrogenase (irreversible) | Ubiquinone-8 + Succinate => Fumarate + Ubiquinol-8 | cytosol | 1.3.5.2 | 550687.3.482_29.peg or 550687.3.483_33.peg | -
fumarate reductase | Fumarate + Ubiquinol-8 => Ubiquinone-8 + Succinate | cytosol | 1.3.99.1 | - | -
succinyl-CoA synthetase (ADP-forming) | ATP + CoA + Succinate <=> ADP + phosphate + Succinyl-CoA | cytosol | 6.2.1.5 | 550687.3.489_21.peg or 550687.3.490_20.peg | -
succinyl-CoA:enzyme N6-(dihydrolipoyl)lysine S-succinyltransferase, irreversible | dihydrolipoamide + Succinyl-CoA => S-Succinyldihydrolipoamide + CoA | cytosol | - | 550687.3.3682_13.peg or 550687.3.487_11.peg or 550687.3.488_12.peg | -
Fumarase | Fumarate + H2O <=> L-malate | cytosol | 4.2.1.2 | 550687.3.3200_34.peg or 550687.3.3201_36.peg or 550687.3.3382_35.peg or 550687.3.3401_36.peg | -
(S)-Malate:FAD oxidoreductase, irreversible | FAD + L-malate => FADH2 + Oxaloacetate | cytosol | - | ERDG_RS09860 or WP_000758077.1 | -
Malate Dehydrogenase | L-malate + NAD+ <=> H+ + NADH + Oxaloacetate | cytosol | 1.1.1.299, 1.1.1.37 | 550687.3.1492_38.peg | -
ITP oxaloacetate carboxy lyase adding ITP phosphoenolpyruvate forming, irreversible | ITP(3-) + Oxaloacetate => CO2 + IDP(3-) + Phosphoenolpyruvate | cytosol | - | ERDG_RS03775 | -
Oxaloacetate synthase, reversible | Citrate + CoA + H+ <=> Acetyl-CoA + H2O + Oxaloacetate | cytosol | 2.3.3.1, 2.3.3.3, 4.1.3.7 | 550687.3.481.peg | -
phosphoenolpyruvate carboxykinase | ATP + Oxaloacetate => ADP + CO2 + Phosphoenolpyruvate | cytosol | 4.1.1.49 | ERDG_RS02595 | -
malic enzyme (NAD) | L-malate + NAD+ => CO2 + NADH + Pyruvate | cytosol | 1.1.1.38 | WP_000433476.1 or ERDG_RS15690 | -
Citrate Lyase | Citrate => Acetate + Oxaloacetate | cytosol | 4.1.3.6 | ERDG_RS20040 or ERDG_RS20045 or ERDG_RS20035 | -
succinate dehyrdogenase | FADH2 + Ubiquinone-8 <=> FAD + Ubiquinol-8 | cytosol | 1.3.99.1 | ((ERDG_RS19535 or ERDG_RS05965 or ERDG_RS06225 or WP_000775540.1) and (ERDG_RS06230 or ERDG_RS19530)) or ERDG_RS19545 or ERDG_RS19540 | -

Genes: 550687.3.3682_13.peg, 550687.3.487_11.peg, 550687.3.488_12.peg, ERDG_RS05050, ERDG_RS16735, ERDG_RS20040, ERDG_RS20045, ERDG_RS20035, 550687.3.3416_26.peg, 550687.3.3417_24.peg, 550687.3.3200_34.peg, 550687.3.3201_36.peg, 550687.3.3382_35.peg, 550687.3.3401_36.peg, 550687.3.952_7.peg, 550687.3.3254_41.peg, 550687.3.3255_41.peg, ERDG_RS09860, WP_000758077.1, 550687.3.1492_38.peg, WP_000433476.1, ERDG_RS15690, ERDG_RS03775, 550687.3.481.peg, ERDG_RS02595, ERDG_RS19535, ERDG_RS05965, ERDG_RS06225, WP_000775540.1, ERDG_RS06230, ERDG_RS19530, ERDG_RS19545, ERDG_RS19540, 550687.3.482_29.peg, 550687.3.483_33.peg, 550687.3.489_21.peg, 550687.3.490_20.peg